Arnold2014_fum2_Cold_Loopless_Rmin (HAHerrmann/FluxSamplingCol0Fum2): aspartate synthesis
Organism: Arabidopsis thaliana
5 reactions and 11 genes.

1. Asp aminotransferase (AspAT_c), EC 2.6.1.1
   Oxaloacetate + Glutamate → alpha-Ketoglutarate, 2-Oxoglutarate + Aspartate  (cytosol)
   Genes: ACS12 or ACS10 or ASP4 or ASP2 Closed in the default model.

2. Asp aminotransferase (AspAT_h), EC 2.6.1.1
   Glutamate + Oxaloacetate → Aspartate + alpha-Ketoglutarate, 2-Oxoglutarate  (chloroplast)
   Genes: AAT or ASP5 Closed in the default model.

3. Asp aminotransferase (AspAT_m), EC 2.6.1.1
   Oxaloacetate + Glutamate → alpha-Ketoglutarate, 2-Oxoglutarate + Aspartate  (mitochondrion)
   Genes: ASP3 or ASP1 Closed in the default model.

4. Asp aminotransferase (AspAT_p), EC 2.6.1.1
   Glutamate + Oxaloacetate ⇌ alpha-Ketoglutarate, 2-Oxoglutarate + Aspartate  (peroxisome)
   Genes: ASP3

5. Asnase_c, EC 3.5.1.1
   H2O, water + Asparagine → Ammonia + Aspartate  (cytosol)
   Genes: 2*(ASPGA1) and 2*(ASPGB1) Closed in the default model.